menaquinol-11 biosynthesis in an organism or community that the file does not name
Subsystem of filtered-Reactions.tbl (DriesClose/Validation-PaRMMoSaHN), a genome-scale metabolic model of an organism or community that the file does not name. It holds 3 reactions and 1 gene.

- S-Adenosyl-L-methionine + Demethylphylloquinone => H+ + S-Adenosyl-homocysteine + Vitamin K1 in the cytosol. rxn04674 (EC 2.1.1.163), encoded by EGBHEG_02625.
- S-Adenosyl-L-methionine + 2-Demethylmenaquinol 8 => H+ + S-Adenosyl-homocysteine + Menaquinol 8 in the cytosol. S-adenosylmethione:2-demthylmenaquinole methyltransferase (menaquinone 8) (EC 2.1.1.163), encoded by EGBHEG_02625.
- S-Adenosyl-L-methionine + 2-[(2E,6E,10E,14E,18E)-3,7,11,15,19,23-hexamethyltetracosa-2,6,10,14,18,22-hexaen-1-yl]naphthalene-1,4-diol => H+ + S-Adenosyl-homocysteine + Menaquinol6 in the cytosol. RXN-9220 (EC 2.1.1.163), encoded by EGBHEG_02625.